A KEGG organism pathway
Organism: Shigella flexneri 2003036 (Prokaryotes > Bacteria > Enterobacteria > Shigella)
Projected from a reference pathway through KEGG orthologs, so not all of it need apply to this organism.

[Reaction sequence 1]
(1) D-Galacturonate <=> D-Tagaturonate (R01983, EC 5.3.1.12). Catalysed by glucuronate isomerase: SFy_4474.
(2) D-Tagaturonate => D-Altronate. D-Altronate + NAD+ <=> D-Tagaturonate + NADH + H+ (R02555, EC 1.1.1.58). Catalysed by tagaturonate reductase: SFy_2254.
(3) D-Altronate => 2-Dehydro-3-deoxy-D-gluconate. D-Altronate <=> 2-Dehydro-3-deoxy-D-gluconate + H2O (R01540, EC 4.2.1.7). Catalysed by altronate hydrolase: SFy_4472.
(4) 2-Dehydro-3-deoxy-D-gluconate <=> 2-Dehydro-3-deoxy-6-phospho-D-gluconate. ATP + 2-Dehydro-3-deoxy-D-gluconate <=> ADP + 2-Dehydro-3-deoxy-6-phospho-D-gluconate (R01541, EC 2.7.1.45). Catalysed by 2-dehydro-3-deoxygluconokinase: SFy_5058.
(5) 2-Dehydro-3-deoxy-6-phospho-D-gluconate <=> Pyruvate + D-Glyceraldehyde 3-phosphate. 2-Dehydro-3-deoxy-6-phospho-D-gluconate <=> D-Glyceraldehyde 3-phosphate + Pyruvate (R05605, EC 4.1.2.14). Catalysed by 2-dehydro-3-deoxyphosphogluconate aldolase / (4S)-4-hydroxy-2-oxoglutarate aldolase: SFy_2667.

[Further reactions]
- UDP-glucose <=> UDP-glucuronate. UDP-glucose + H2O + 2 NAD+ <=> UDP-glucuronate + 2 NADH + 2 H+ (R00286, EC 1.1.1.22). Catalysed by UDPglucose 6-dehydrogenase: SFy_2977.
- beta-D-Glucuronoside => D-Glucuronate. H2O + beta-D-Glucuronoside <=> D-Glucuronate + Alcohol (R01478, EC 3.2.1.31). Catalysed by beta-glucuronidase: SFy_2345.
- Xylitol <=> D-Xylulose. Xylitol + NAD+ <=> D-Xylulose + NADH + H+ (R01896, EC 1.1.1.14). Catalysed by L-iditol 2-dehydrogenase: SFy_2072.
- D-Xylulose <=> D-Xylulose 5-phosphate. ATP + D-Xylulose <=> ADP + D-Xylulose 5-phosphate (R01639, EC 2.7.1.17). Catalysed by xylulokinase: SFy_5140.
- Pectin => Pectate. Pectin + n H2O <=> n Methanol + Pectate (R02362, EC 3.1.1.11). Catalysed by pectinesterase: SFy_1214.
- D-Glucose 1-phosphate => UDP-glucose. UTP + D-Glucose 1-phosphate <=> Diphosphate + UDP-glucose (R00289, EC 2.7.7.9). Catalysed by UTP--glucose-1-phosphate uridylyltransferase: SFy_1781, SFy_2990.
- D-Glucuronate <=> D-Fructuronate (R01482, EC 5.3.1.12). Catalysed by glucuronate isomerase: SFy_4474.
- D-Mannonate <=> 2-Dehydro-3-deoxy-D-gluconate. D-Mannonate <=> 2-Dehydro-3-deoxy-D-gluconate + H2O (R05606, EC 4.2.1.8). Catalysed by mannonate dehydratase: SFy_6029; mannonate dehydratase: SFy_5780.
- 3-Dehydro-L-gulonate <=> (4R,5S)-4,5,6-Trihydroxy-2,3-dioxohexanoate. 3-Dehydro-L-gulonate + NAD+ <=> (4R,5S)-4,5,6-Trihydroxy-2,3-dioxohexanoate + NADH + H+ (R02637, EC 1.1.1.130). Catalysed by 3-dehydro-L-gulonate 2-dehydrogenase: SFy_5156.
- 3-Dehydro-L-gulonate <=> (4R,5S)-4,5,6-Trihydroxy-2,3-dioxohexanoate. 3-Dehydro-L-gulonate + NADP+ <=> (4R,5S)-4,5,6-Trihydroxy-2,3-dioxohexanoate + NADPH + H+ (R02639, EC 1.1.1.130). Catalysed by 3-dehydro-L-gulonate 2-dehydrogenase: SFy_5156.
- 3-Dehydro-L-gulonate 6-phosphate => L-Xylulose 5-phosphate. 3-Dehydro-L-gulonate 6-phosphate + H+ <=> L-Xylulose 5-phosphate + CO2 (R07125, EC 4.1.1.85). Catalysed by 3-dehydro-L-gulonate-6-phosphate decarboxylase: SFy_6243.
- L-Xylulose <=> L-Xylulose 1-phosphate. ATP + L-Xylulose <=> ADP + L-Xylulose 1-phosphate (R01902, EC 2.7.1.5). Catalysed by rhamnulokinase: SFy_5689.
- L-Xylulose 1-phosphate <=> Glycerone phosphate + Glycolaldehyde (R01785, EC 4.1.2.19). Catalysed by rhamnulose-1-phosphate aldolase: SFy_5685.
- 5-Dehydro-4-deoxy-D-glucuronate <=> (4S)-4,6-Dihydroxy-2,5-dioxohexanoate (R04383, EC 5.3.1.17). Catalysed by 4-deoxy-L-threo-5-hexosulose-uronate ketol-isomerase: SFy_4063.
- 2-Dehydro-3-deoxy-D-gluconate <=> (4S)-4,6-Dihydroxy-2,5-dioxohexanoate. 2-Dehydro-3-deoxy-D-gluconate + NAD+ <=> (4S)-4,6-Dihydroxy-2,5-dioxohexanoate + NADH + H+ (R01542, EC 1.1.1.127). Catalysed by 2-dehydro-3-deoxy-D-gluconate 5-dehydrogenase: SFy_4062.
- D-Ribulose 5-phosphate <=> D-Xylulose 5-phosphate (R01529, EC 5.1.3.1). Catalysed by ribulose-phosphate 3-epimerase: SFy_4837.
- D-Arabinose <=> D-Ribulose (R01577, EC 5.3.1.3). Catalysed by L-fucose/D-arabinose isomerase: SFy_4007.
- D-Ribulose <=> D-Ribulose 5-phosphate. ATP + D-Ribulose <=> ADP + D-Ribulose 5-phosphate (R01526, EC 2.7.1.16). Catalysed by L-ribulokinase: SFy_0075.
- D-Ribulose 1-phosphate <=> Glycerone phosphate + Glycolaldehyde (R12696, EC 4.1.2.17). Catalysed by L-fuculose-phosphate aldolase: SFy_4002.
- L-Arabinose <=> L-Ribulose (R01761, EC 5.3.1.4). Catalysed by L-arabinose isomerase: SFy_0072.
- L-Ribulose <=> L-Ribulose 5-phosphate. ATP + L-Ribulose <=> ADP + L-Ribulose 5-phosphate (R02439, EC 2.7.1.16). Catalysed by L-ribulokinase: SFy_0075.
- L-Ribulose 5-phosphate <=> L-Xylulose 5-phosphate (R03244, EC 5.1.3.22). Catalysed by L-ribulose-5-phosphate 3-epimerase: SFy_6244.

The pathway described above: Pentose and glucuronate interconversions - Shigella flexneri 2003036
KEGG pathway sfn00040
Class: Metabolism > Carbohydrate metabolism

[Modules complete in this genome]
- Galacturonate degradation, bacteria, galacturonate => pyruvate + glyceraldehyde-3P (M00631)
